Cardiolipin Biosynthesis CL(i-12:0/17:0/18:2(9Z,11Z)/21:0) (SMP0665170)

Organism: Rattus norvegicus
Category: Metabolite Pathway / Metabolic
Propagated by homology from SMP0224661

Summary:
Cardiolipin (CL) is an important component of the inner mitochondrial membrane where it constitutes about 20% of the total lipid composition. It is essential for the optimal function of numerous enzymes that are involved in mitochondrial energy metabolism (Wikipedia). Cardiolipin biosynthesis occurs mainly in the mitochondria, but there also exists an alternative synthesis route for CDP-diacylglycerol that takes place in the endoplasmic reticulum. This second route may supplement this pathway. All membrane-localized enzymes are coloured dark green in the image. First, dihydroxyacetone phosphate (or glycerone phosphate) from glycolysis is used by the cytosolic enzyme glycerol-3-phosphate dehydrogenase [NAD(+)] to synthesize sn-glycerol 3-phosphate. Second, the mitochondrial outer membrane enzyme glycerol-3-phosphate acyltransferase esterifies an acyl-group to the sn-1 position of sn-glycerol 3-phosphate to form 1-acyl-sn-glycerol 3-phosphate (lysophosphatidic acid or LPA). Third, the enzyme 1-acyl-sn-glycerol-3-phosphate acyltransferase converts LPA into phosphatidic acid (PA or 1,2-diacyl-sn-glycerol 3-phosphate) by esterifying an acyl-group to the sn-2 position of the glycerol backbone. PA is then transferred to the inner mitochondrial membrane to continue cardiolipin synthesis. Fourth, magnesium-dependent phosphatidate cytidylyltransferase catalyzes the conversion of PA into CDP-diacylglycerol. Fifth, CDP-diacylglycerol--glycerol-3-phosphate 3-phosphatidyltransferase synthesizes phosphatidylglycerophosphate (PGP). Sixth, phosphatidylglycerophosphatase and protein-tyrosine phosphatase dephosphorylates PGP to form phosphatidylglycerol (PG). Last, cardiolipin synthase catalyzes the synthesis of cardiolipin by transferring a phosphatidyl group from a second CDP-diacylglycerol to PG. It requires a divalent metal cation cofactor.

References:
PMID 15057822, PMID 22673903, PMID 15489334, PMID 15632090